TCA cycle II (plants and fungi) in an organism or community that the file does not name
Subsystem of Mada85 (Talon-Jost/SynCom), a genome-scale metabolic model of an organism or community that the file does not name. It holds 18 reactions and 8 genes.

- NAD + L-Malate <-> H+ + NADH + Oxaloacetate in the cytosol. (S)-malate:NAD+ oxidoreductase (EC 1.1.1.37), encoded by gnl_DSMZ_unitig_0_quiver_consensus_2477618_2478604.
- H2O + Acetyl-CoA + Oxaloacetate -> H+ + CoA + Citrate in the cytosol. acetyl-CoA:oxaloacetate C-acetyltransferase (thioester-hydrolysing) (EC 2.3.3.3, 2.3.3.16, 2.3.3.1, 4.1.3.7), encoded by gnl_DSMZ_unitig_0_quiver_consensus_685233_686501.
- Citrate <-> Isocitrate in the cytosol. citrate hydroxymutase (EC 4.2.1.3, 4.2.1.4), encoded by gnl_DSMZ_unitig_0_quiver_consensus_960319_962085.
- Isocitrate <-> H2O + cis-Aconitate in the cytosol. isocitrate hydro-lyase (cis-aconitate-forming) (EC 4.2.1.3, 4.2.1.4), encoded by gnl_DSMZ_unitig_0_quiver_consensus_960319_962085.
- Citrate <-> H2O + cis-Aconitate in the cytosol. citrate hydro-lyase (cis-aconitate-forming) (EC 4.2.1.3, 4.2.1.4), encoded by gnl_DSMZ_unitig_0_quiver_consensus_960319_962085.
- D-threo-Isocitric acid <-> H2O + cis-Aconitate in the cytosol. isocitrate hydro-lyase (cis-aconitate-forming) (EC 4.2.1.3, 4.2.1.4), encoded by gnl_DSMZ_unitig_0_quiver_consensus_960319_962085.
- D-erythro-Isocitric acid <-> H2O + cis-Aconitate in the cytosol. isocitrate hydro-lyase (cis-aconitate-forming) (EC 4.2.1.3, 4.2.1.4), encoded by gnl_DSMZ_unitig_0_quiver_consensus_960319_962085.
- Citrate <-> D-threo-Isocitric acid in the cytosol. citrate hydroxymutase (EC 4.2.1.3, 4.2.1.4), encoded by gnl_DSMZ_unitig_0_quiver_consensus_960319_962085.
- Citrate <-> D-erythro-Isocitric acid in the cytosol. citrate hydroxymutase (EC 4.2.1.3, 4.2.1.4), encoded by gnl_DSMZ_unitig_0_quiver_consensus_960319_962085.
- L-Malate <-> H2O + Fumarate in the cytosol. (S)-malate hydro-lyase (fumarate-forming) (EC 4.2.1.2), encoded by gnl_DSMZ_unitig_0_quiver_consensus_3124654_3123254.
- Fumarate + Menaquinol 8 -> Succinate + Menaquinone 8 in the cytosol. fumarate reductase (EC 1.3.5.1), encoded by gnl_DSMZ_unitig_0_quiver_consensus_2627050_2626478 and gnl_DSMZ_unitig_0_quiver_consensus_2628999_2627053.
- ATP + CoA + Succinate <-> Phosphate + ADP + Succinyl-CoA in the cytosol. Succinate:CoA ligase (ADP-forming) (EC 6.2.1.5), encoded by gnl_DSMZ_unitig_0_quiver_consensus_2492731_2491850 and gnl_DSMZ_unitig_0_quiver_consensus_2493931_2492789.
- Succinate + Ubiquinone-8 -> Fumarate + Ubiquinol-8 in the cytosol. fumarate reductase complex (i.e. FRD, involved in anaerobic respiration, repressed in aerobic respiration) (EC 1.3.5.1), encoded by gnl_DSMZ_unitig_0_quiver_consensus_2628999_2627053.
- Fumarate + 2-Demethylmenaquinol 8 -> Succinate + 2-Demethylmenaquinone 8 in the cytosol. fumarate reductase (EC 1.3.5.1), encoded by gnl_DSMZ_unitig_0_quiver_consensus_2627050_2626478 and gnl_DSMZ_unitig_0_quiver_consensus_2628999_2627053.
- Succinate + Ubiquinone-6 -> Fumarate + Ubiquinol-6 in the cytosol. Succinic dehydrogenase (EC 1.3.5.1), encoded by gnl_DSMZ_unitig_0_quiver_consensus_2628999_2627053.
- Fumarate [cytosol] + mql7 [extracellular space] <-> Succinate [cytosol] + Menaquinone 7 [extracellular space]. succinate dehydrogenase (menaquinol 7:0 proton) (EC 1.3.5.1), encoded by gnl_DSMZ_unitig_0_quiver_consensus_2627050_2626478 and gnl_DSMZ_unitig_0_quiver_consensus_2628999_2627053.
- Fumarate [cytosol] + methymenaquinol 7 [extracellular space] -> Succinate [cytosol] + methylmenaquinone 7 [extracellular space]. succinate dehydrogenase (methylmenaquinol 7: 0proton) (EC 1.3.5.1), encoded by gnl_DSMZ_unitig_0_quiver_consensus_2627050_2626478 and gnl_DSMZ_unitig_0_quiver_consensus_2628999_2627053.
- H+ + ATP + CoA + Itaconate <-> Phosphate + ADP + Itaconyl-CoA in the cytosol. Itaconate:CoA ligase (ADP-forming) (EC 6.2.1.5), encoded by gnl_DSMZ_unitig_0_quiver_consensus_2492731_2491850 and gnl_DSMZ_unitig_0_quiver_consensus_2493931_2492789.

Genes: gnl_DSMZ_unitig_0_quiver_consensus_2477618_2478604, gnl_DSMZ_unitig_0_quiver_consensus_685233_686501, gnl_DSMZ_unitig_0_quiver_consensus_2492731_2491850, gnl_DSMZ_unitig_0_quiver_consensus_2493931_2492789, gnl_DSMZ_unitig_0_quiver_consensus_3124654_3123254, gnl_DSMZ_unitig_0_quiver_consensus_960319_962085, gnl_DSMZ_unitig_0_quiver_consensus_2627050_2626478, gnl_DSMZ_unitig_0_quiver_consensus_2628999_2627053